AGORA2 Campylobacter coli 1948: Flavonoid, isoflavonoid, and polyphenol metabolism
Organism: Campylobacter coli 1948
15 reactions and 9 genes.

- gamma-Coniceine + NADPH <=> Coniine + NADP+ in the cytosol. Gamma-Coniceine reductase, encoded by WP_002781192.1.
- Caffeoyl-CoA + Pelargonidin 3,5-di-beta-D-glucoside <=> CoA + H+ + Pelargonidin 3-glucoside 5-caffeoylglucoside in the cytosol. hydroxycinnamoyl-CoA:anthocyanidin 3,5-diglucoside 5-O-glucoside-6-O-hydroxycinnamoyltransferase, encoded by CCO61_RS00300.
- Caffeoyl-CoA + Delphinidin 3,5-diglucoside <=> CoA + Delphinidin 3-glucoside 5-caffoyl-glucoside + H+ in the cytosol. hydroxycinnamoyl-CoA:anthocyanidin 3,5-diglucoside 5-O-glucoside-6-O-hydroxycinnamoyltransferase, encoded by CCO61_RS00300.
- 4-coumaroyl-CoA(4-) + Pelargonidin 3,5-di-beta-D-glucoside <=> Pelargonidin 3-O-beta-D-glucoside 5-O-(6-coumaroyl-beta-D-glucoside) + CoA in the cytosol. hydroxycinnamoyl-CoA:anthocyanidin 3,5-diglucoside 5-O-glucoside-6-O-hydroxycinnamoyltransferase, encoded by CCO61_RS00300.
- 4-coumaroyl-CoA(4-) + Delphinidin 3,5-diglucoside <=> Delphinidin 3-O-beta-D-glucoside 5-O-(6-coumaroyl-beta-D-glucoside) + CoA in the cytosol. hydroxycinnamoyl-CoA:anthocyanidin 3,5-diglucoside 5-O-glucoside-6-O-hydroxycinnamoyltransferase, encoded by CCO61_RS00300.
- Caffeoyl-CoA + Cyanin <=> Cyanidin 3-glucoside 5-caffeoylglucoside + CoA + H+ in the cytosol. hydroxycinnamoyl-CoA:anthocyanidin 3,5-diglucoside 5-O-glucoside-6-O-hydroxycinnamoyltransferase, encoded by CCO61_RS00300.
- 4-coumaroyl-CoA(4-) + Cyanin <=> Cyanidin 3-O-beta-D-glucoside 5-O-(6-coumaroyl-beta-D-glucoside) + CoA in the cytosol. hydroxycinnamoyl-CoA:anthocyanidin 3,5-diglucoside 5-O-glucoside-6-O-hydroxycinnamoyltransferase, encoded by CCO61_RS00300.
- anthranilate + Malonyl-CoA <=> CoA + N-Malonylanthranilate in the cytosol. Malonyl-CoA:anthranilate N-malonyltransferase, encoded by CCO61_RS02165.
- 16-Methoxy-2,3-dihydro-3-hydroxytabersonine + S-Adenosyl-L-methionine <=> S-Adenosyl-L-homocysteine + Deacetoxyvindoline + H+ in the cytosol. S-adenosyl-L-methionine:16-methoxy-2,3-dihydro-3-hydroxytabersonine N-methyltransferase, encoded by WP_002783229.1 or CCO61_RS01805.
- S-Adenosyl-L-methionine + Apigenin <=> Acacetin + S-Adenosyl-L-homocysteine + H+ in the cytosol. S-Adenosyl-L-methionine:5,7,4-trihydroxyflavone 4-O-methyltransferase, encoded by CCO61_RS03755.
- NAD+ + (R)-Mandelate <=> Benzoylformate + H+ + NADH in the cytosol. (R)-mandelate:NAD+ 2-oxidoreductase, encoded by CCO61_RS00750 or WP_002783302.1.
- H2O + NAD+ + (R)-(+)-Citronellal <=> Citronellate + 2 H+ + NADH in the cytosol. (R)-(+)-Citronellal:NAD+ Oxidoreductase, encoded by WP_002783302.1 or CCO61_RS00750.
- H2O + NAD+ + (S)-3,7-Dimethyloct-6-enal <=> Citronellate + 2 H+ + NADH in the cytosol. (S)-(-)-Citronellal:NAD+ Oxidoreductase, encoded by CCO61_RS00750 or WP_002783302.1.
- Violaxanthin <=> Neoxanthin in the cytosol. violaxanthin-neoxanthin isomerase (epoxide-opening), encoded by WP_002809596.1.
- 9-cis-Neoxanthin <=> 9-cis-Violaxanthin in the cytosol. violaxanthin-neoxanthin isomerase (epoxide-opening), encoded by WP_002809596.1.